Glycolysis / Gluconeogenesis in an organism or community that the file does not name
Subsystem of SRR9222448.asm1 (Gibbons-Lab/2021_microbiome_course_data), a genome-scale metabolic model of an organism or community that the file does not name. It holds 26 reactions and 32 genes.
The model file names no subsystems; reactions are grouped by the subsystem or pathway that their identifiers have in BiGG, VMH, KEGG or MetaCyc, so a group may be only a fragment of its pathway.

1. 6-phospho-beta-glucosidase (6PHBG), EC 3.2.1.86
   H2O + Salicin 6-phosphate ⇌ 2-(Hydroxymethyl)phenol + D-Glucose 6-phosphate  (cytosol)
   Genes: k141_51_14

2. Glucose-6-phosphate phosphatase (G6PP), EC 3.1.3.58, 3.1.3.9
   D-Glucose 6-phosphate + H2O → D-Glucose + Phosphate  (cytosol)
   Genes: k141_217_20 or k141_229_49

3. GalMr_2
   Alpha D-glucose ⇌ D-Glucose  (cytosol)
   Genes: k141_229_70

4. Hexokinase (D-glucose:ATP) (HEX1), EC 2.7.1.1, 2.7.1.2
   ATP + D-Glucose → ADP + D-Glucose 6-phosphate + H+  (cytosol)
   Genes: k141_94_42

5. Glucose-6-phosphate isomerase (PGI), EC 5.3.1.9
   D-Glucose 6-phosphate ⇌ D-Fructose 6-phosphate  (cytosol)
   Genes: k141_232_2

6. Glucose 6 phosphate isomerase (G6PI3), EC 5.3.1.9
   Beta D glucose 6 phosphate ⇌ D-Fructose 6-phosphate  (cytosol)
   Genes: k141_232_2

7. Phosphofructokinase (PFK), EC 2.7.1.11
   ATP + D-Fructose 6-phosphate → ADP + D-Fructose 1,6-bisphosphate + H+  (cytosol)
   Genes: k141_1_64

8. Fructose-bisphosphate aldolase (FBA), EC 4.1.2.13
   D-Fructose 1,6-bisphosphate ⇌ Dihydroxyacetone phosphate + Glyceraldehyde 3-phosphate  (cytosol)
   Genes: k141_56_25

9. Triose-phosphate isomerase (TPI), EC 5.3.1.1
   Dihydroxyacetone phosphate ⇌ Glyceraldehyde 3-phosphate  (cytosol)
   Genes: k141_224_6 or k141_224_7

10. Glyceraldehyde-3-phosphate dehydrogenase (GAPD), EC 1.2.1.12, 1.2.1.59
   Glyceraldehyde 3-phosphate + NAD+ + Phosphate ⇌ 3-Phospho-D-glyceroyl phosphate + H+ + NADH  (cytosol)
   Genes: k141_224_8

11. Glyceraldehyde-3-phosphate dehydrogenase (NAD(P)+) (phosphorylating) (GAPDi_nadp), EC 1.2.1.13, 1.2.1.59
   3-Phospho-D-glyceroyl phosphate + H+ + NADPH → Glyceraldehyde 3-phosphate + NADP+ + Phosphate  (cytosol)
   Genes: k141_224_8

12. Phosphoglycerate kinase (PGK), EC 2.7.2.3
   3-Phospho-D-glycerate + ATP ⇌ 3-Phospho-D-glyceroyl phosphate + ADP  (cytosol)
   Genes: k141_224_7

13. Fructose-bisphosphatase (FBP), EC 3.1.3.11
   D-Fructose 1,6-bisphosphate + H2O → D-Fructose 6-phosphate + Phosphate  (cytosol)
   Genes: k141_135_42 or k141_94_75

14. Glucose-6-phosphateisomerase,glycosome (PGI1c)
   Alpha-D-glucose 6 phosphate ⇌ D-Fructose 6-phosphate  (cytosol)
   Genes: k141_232_2

15. Alcohol dehydrogenase (ethanol, NADP) (ALCD2y), EC 1.1.1.1, 1.1.1.184, 1.1.1.2, 1.1.1.21, 1.1.1.71
   Ethanol + NADP+ ⇌ Acetaldehyde + H+ + NADPH  (cytosol)
   Genes: k141_111_18 or k141_176_7 or k141_179_18

16. Enolase (ENO), EC 4.2.1.11
   D-Glycerate 2-phosphate ⇌ H2O + Phosphoenolpyruvate  (cytosol)
   Genes: k141_224_5

17. Pyruvate kinase (PYK), EC 2.7.1.40
   ADP + H+ + Phosphoenolpyruvate → ATP + Pyruvate  (cytosol)
   Genes: k141_1_63 or k141_234_24

18. L-lactate dehydrogenase (LDH_L), EC 1.1.1.27
   L-Lactate + NAD+ ⇌ H+ + NADH + Pyruvate  (cytosol)
   Genes: k141_22_25

19. Phosphoenolpyruvate synthase (PPS), EC 2.7.9.2
   ATP + H2O + Pyruvate → AMP + 2 H+ + Phosphoenolpyruvate + Phosphate  (cytosol)
   Genes: k141_84_24

20. Glucose-1-phosphatase (G1PP), EC 3.1.3.10
   D-Glucose 1-phosphate + H2O → D-Glucose + Phosphate  (cytosol)
   Genes: k141_135_42

21. Glucose-1-phosphate adenylyltransferase (GLGC), EC 2.7.7.27
   ATP + D-Glucose 1-phosphate + H+ → ADPglucose + Diphosphate  (cytosol)
   Genes: k141_56_14 or k141_84_7 or (k141_56_14 and k141_56_15)

22. Glucokinase/hexokinase (glc-A) (GLUKA_1)
   ATP + Alpha D-glucose → ADP + Alpha-D-glucose 6 phosphate + H+  (cytosol)
   Genes: k141_94_42

23. Phosphoglucomutase (PGCM), EC 5.4.2.2, 5.4.2.5
   D-Glucose 1-phosphate ⇌ Alpha-D-glucose 6 phosphate  (cytosol)
   Genes: k141_224_20

24. Phosphoglycerate mutase (PGM), EC 5.4.2.1, 5.4.2.11, 5.4.2.12
   D-Glycerate 2-phosphate ⇌ 3-Phospho-D-glycerate  (cytosol)
   Genes: k141_124_3 or k141_159_3 or k141_1_30 or k141_51_19 or k141_51_8 or k141_94_85

25. 1,4-alpha-glucan branching enzyme (glycogen -> bglycogen) (GLBRAN2), EC 2.4.1.18
   Glycogen C6H10O5 → Branching glycogen  (cytosol)
   Genes: k141_56_13

26. Glycogen debranching enzyme (bglycogen -> glycogen) (GLDBRAN2), EC 2.4.1.18
   Branching glycogen → Glycogen C6H10O5  (cytosol)